model1 (xw685813-arch/ecixeh674): Glycine, serine and threonine metabolism
Organism: an organism or community that the file does not name
15 reactions and 19 genes.
The model file names no subsystems; reactions are grouped by the subsystem or pathway that their identifiers have in BiGG, VMH, KEGG or MetaCyc, so a group may be only a fragment of its pathway.

1. ATP:L-aspartate 4-phosphotransferase, EC 2.7.2.4
   ATP + L-Aspartate <-> ADP + 4-Phospho-L-aspartate  (cytosol)
   Genes: yuan-3zusi.CDS.3013

2. L-Aspartate-4-semialdehyde:NADP+ oxidoreductase (phosphorylating), EC 1.2.1.11
   NADPH + H+ + 4-Phospho-L-aspartate -> NADP + Phosphate + L-Aspartate4-semialdehyde  (cytosol)
   Genes: yuan-3zusi.CDS.1210

3. L-Homoserine:NAD+ oxidoreductase, EC 1.1.1.3
   NAD + L-Homoserine <-> NADH + H+ + L-Aspartate4-semialdehyde  (cytosol)
   Genes: yuan-3zusi.CDS.3011

4. L-Homoserine:NADP+ oxidoreductase, EC 1.1.1.3
   NADP + L-Homoserine <-> NADPH + H+ + L-Aspartate4-semialdehyde  (cytosol)
   Genes: yuan-3zusi.CDS.3011

5. 5,10-Methylenetetrahydrofolate:glycine hydroxymethyltransferase, EC 2.1.2.1
   H2O + Glycine + 5-10-Methylenetetrahydrofolate <-> L-Serine + Tetrahydrofolate  (cytosol)
   Genes: yuan-3zusi.CDS.2438

6. L-serine ammonia-lyase, EC 4.3.1.17, 4.3.1.19
   L-Serine -> NH3 + Pyruvate  (cytosol)
   Genes: yuan-3zusi.CDS.241

7. L-serine hydro-lyase [adding 1-C-(indol-3-yl)glycerol 3-phosphate; L-tryptophan and glyceraldehyde-3-phosphate-forming], EC 4.2.1.20
   L-Serine + Indoleglycerol phosphate -> H2O + L-Tryptophan + Glyceraldehyde3-phosphate  (cytosol)
   Genes: yuan-3zusi.CDS.1327 and yuan-3zusi.CDS.1326

8. L-serine hydro-lyase (adding homocysteine; L-cystathionine-forming), EC 4.2.1.22
   L-Serine + Homocysteine <-> H2O + (2R)-2-azaniumyl-4-{[(2R)-2-azaniumyl-2-carboxylatoethyl]sulfanyl}butanoate  (cytosol)
   Genes: yuan-3zusi.CDS.850

9. ATP:L-homoserine O-phosphotransferase, EC 2.7.1.39
   ATP + L-Homoserine -> ADP + H+ + O-Phospho-L-homoserine  (cytosol)
   Genes: yuan-3zusi.CDS.489 and yuan-3zusi.CDS.3012

10. O-phospho-L-homoserine phosphate-lyase (adding water;L-threonine-forming), EC 4.2.3.1, 4.2.99.2
   H2O + O-Phospho-L-homoserine -> Phosphate + L-Threonine  (cytosol)
   Genes: yuan-3zusi.CDS.2451

11. L-threonine ammonia-lyase (2-oxobutanoate-forming), EC 4.3.1.19
   L-Threonine -> NH3 + 2-Oxobutyrate  (cytosol)
   Genes: yuan-3zusi.CDS.241

12. 3-Phospho-D-glycerate:NAD+ 2-oxidoreductase, EC 1.1.1.95
   NAD + 3-Phosphoglycerate <-> NADH + H+ + 3-Phosphonooxypyruvate  (cytosol)
   Genes: yuan-3zusi.CDS.230 and yuan-3zusi.CDS.2930 and yuan-3zusi.CDS.97

13. 3-Phosphoserine:2-oxoglutarate aminotransferase, EC 2.6.1.52
   2-Oxoglutarate + phosphoserine <-> L-Glutamate + 3-Phosphonooxypyruvate  (cytosol)
   Genes: yuan-3zusi.CDS.2931

14. L-cystathionine cysteine-lyase (deaminating; 2-oxobutanoate-forming), EC 4.4.1.1
   H2O + Cystathionine -> NH3 + L-Cysteine + 2-Oxobutyrate  (cytosol)
   Genes: yuan-3zusi.CDS.847

15. choline dehydrogenase, EC 1.1.1.1
   NAD + Choline <-> NADH + H+ + Betaine aldehyde  (cytosol)
   Genes: (yuan-3zusi.CDS.1512 and yuan-3zusi.CDS.1253) or yuan-3zusi.CDS.2277